A KEGG organism pathway
Organism: Daphnia carinata (Eukaryotes > Animals > other Arthropods > Crustaceans)
Genes are placed on KEGG's reference pathway by orthology. The organism may not use every step.
Only part of this genome's gene assignments is listed here.

Reactions
- Propanoyl-CoA <=> (S)-Methylmalonyl-CoA. ATP + Propanoyl-CoA + HCO3- <=> ADP + Orthophosphate + (S)-Methylmalonyl-CoA (R01859, EC 6.4.1.3). Catalysed by propionyl-CoA carboxylase beta subunit: 130689238.
- (R)-Methylmalonyl-CoA <=> Succinyl-CoA (R00833, EC 5.4.99.2). Catalysed by methylmalonyl-CoA mutase: 130686595.
- Fumarate <=> (S)-Malate. (S)-Malate <=> Fumarate + H2O (R01082, EC 4.2.1.2). Catalysed by fumarate hydratase, class II: 130697540.
- Pyruvate <=> Oxaloacetate. ATP + Pyruvate + HCO3- <=> ADP + Orthophosphate + Oxaloacetate (R00344, EC 6.4.1.1). Catalysed by pyruvate carboxylase: PCB (130703355).
- 2-Oxoglutarate <=> Isocitrate. Isocitrate + NADP+ <=> 2-Oxoglutarate + CO2 + NADPH + H+ (R00267, EC 1.1.1.42). Catalysed by isocitrate dehydrogenase: Idh (130685962).
- Isocitrate <=> cis-Aconitate. Isocitrate <=> cis-Aconitate + H2O (R01900, EC 4.2.1.3). Catalysed by aconitate hydratase: 130691363.
- cis-Aconitate <=> Citrate. Citrate <=> cis-Aconitate + H2O (R01325, EC 4.2.1.3). Catalysed by aconitate hydratase: 130691363.
- Isocitrate <=> Oxalosuccinate. Isocitrate + NADP+ <=> Oxalosuccinate + NADPH + H+ (R01899, EC 1.1.1.42). Catalysed by isocitrate dehydrogenase: Idh.
- Oxalosuccinate <=> 2-Oxoglutarate. Oxalosuccinate <=> 2-Oxoglutarate + CO2 (R00268, EC 1.1.1.42). Catalysed by isocitrate dehydrogenase: Idh.
- 3-Phospho-D-glyceroyl phosphate <=> D-Glyceraldehyde 3-phosphate. D-Glyceraldehyde 3-phosphate + Orthophosphate + NAD+ <=> 3-Phospho-D-glyceroyl phosphate + NADH + H+ (R01061, EC 1.2.1.12). Catalysed by glyceraldehyde 3-phosphate dehydrogenase (phosphorylating): 130687649.
- D-Glyceraldehyde 3-phosphate <=> Glycerone phosphate (R01015, EC 5.3.1.1). Catalysed by triosephosphate isomerase (TIM): Tpi (130691932).
- D-Glyceraldehyde 3-phosphate + Glycerone phosphate <=> D-Fructose 1,6-bisphosphate. D-Fructose 1,6-bisphosphate <=> Glycerone phosphate + D-Glyceraldehyde 3-phosphate (R01068, EC 4.1.2.13). Catalysed by fructose-bisphosphate aldolase, class I: Ald1 (130696939).
- D-Erythrose 4-phosphate + Glycerone phosphate <=> Sedoheptulose 1,7-bisphosphate. Sedoheptulose 1,7-bisphosphate <=> Glycerone phosphate + D-Erythrose 4-phosphate (R01829, EC 4.1.2.13). Catalysed by fructose-bisphosphate aldolase, class I: Ald1.
- Hydroxypyruvate <=> D-Glycerate. D-Glycerate + NAD+ <=> Hydroxypyruvate + NADH + H+ (R01388, EC 1.1.1.81). Catalysed by glyoxylate/hydroxypyruvate reductase: 130702411.
- Glycerone <=> Glycerone phosphate. ATP + Glycerone <=> ADP + Glycerone phosphate (R01011, EC 2.7.1.29). Catalysed by triose/dihydroxyacetone kinase / FAD-AMP lyase (cyclizing): 130689427.
- Acetaldehyde <=> Acetate. Acetaldehyde + NAD+ + H2O <=> Acetate + NADH + H+ (R00710, EC 1.2.1.3). Catalysed by aldehyde dehydrogenase family 9 member A1: 130703588.
- Glycolate <=> Glyoxylate. Glycolate + NADP+ <=> Glyoxylate + NADPH + H+ (R00465, EC 1.1.1.79). Catalysed by glyoxylate/hydroxypyruvate reductase: 130702411.
- Succinate <=> Succinyl-CoA. ITP + Succinate + CoA <=> IDP + Orthophosphate + Succinyl-CoA (R00727, EC 6.2.1.4). Catalysed by succinyl-CoA synthetase alpha subunit: 130697935.
- Pyruvate <=> Phosphoenolpyruvate. ATP + Pyruvate <=> ADP + Phosphoenolpyruvate (R00200, EC 2.7.1.40). Catalysed by pyruvate kinase: 130692149.
- Pyruvate <=> Acetyl-CoA. Pyruvate + CoA + NAD+ <=> Acetyl-CoA + CO2 + NADH + H+ (R00209, EC 1.2.1.104). Catalysed by dihydrolipoyl dehydrogenase: 130694912.
- L-Glutamate <=> L-Glutamine. 2 L-Glutamate + NAD+ <=> L-Glutamine + 2-Oxoglutarate + NADH + H+ (R00093, EC 1.4.1.14). Catalysed by glutamate synthase (NADH): 130689827.
- 2-Oxoglutarate <=> Succinyl-CoA. 2-Oxoglutarate + CoA + NAD+ <=> Succinyl-CoA + CO2 + NADH + H+ (R08549, EC 1.2.1.105). Catalysed by dihydrolipoyl dehydrogenase: 130694912.
- L-Glutamate <=> L-Glutamyl-tRNA(Glu). tRNA(Glu) + L-Glutamate + ATP <=> L-Glutamyl-tRNA(Glu) + Diphosphate + AMP (R05578, EC 6.1.1.17). Catalysed by glutamyl-tRNA synthetase: GluRS-m (130697432).
- Isocitrate <=> 2-Oxoglutarate. Isocitrate + NAD+ <=> 2-Oxoglutarate + CO2 + NADH + H+ (R00709, EC 1.1.1.41). Catalysed by isocitrate dehydrogenase (NAD+): Idh3a (130685262).
- D-Ribose 5-phosphate <=> 5-Phospho-alpha-D-ribose 1-diphosphate. ATP + D-Ribose 5-phosphate <=> AMP + 5-Phospho-alpha-D-ribose 1-diphosphate (R01049, EC 2.7.6.1). Catalysed by ribose-phosphate pyrophosphokinase: Prps (130693880).
- 2-Phospho-D-glycerate <=> 3-Phospho-D-glycerate (R01518, EC 5.4.2.11). Catalysed by 2,3-bisphosphoglycerate-dependent phosphoglycerate mutase: 130704466.
- 4-Maleylacetoacetate <=> 4-Fumarylacetoacetate (R03181, EC 5.2.1.2). Catalysed by maleylacetoacetate isomerase: 130690056.
- 5-Methyltetrahydrofolate <=> 5,10-Methylenetetrahydrofolate. 5-Methyltetrahydrofolate + NADP+ <=> 5,10-Methylenetetrahydrofolate + NADPH + H+ (R01224, EC 1.5.1.53). Catalysed by methylenetetrahydrofolate reductase (NADPH): 130701646.
- Allantoate <=> (S)-Ureidoglycolate + Urea. Allantoate + H2O <=> (S)-Ureidoglycolate + Urea (R02422, EC 3.5.3.4). Catalysed by allantoicase: 130701277.
- UDP-glucose <=> UDP-glucuronate. UDP-glucose + H2O + 2 NAD+ <=> UDP-glucuronate + 2 NADH + 2 H+ (R00286, EC 1.1.1.22). Catalysed by UDPglucose 6-dehydrogenase: sgl (130691801).
- O-Phospho-L-serine <=> L-Serine. O-Phospho-L-serine + H2O <=> L-Serine + Orthophosphate (R00582, EC 3.1.3.3). Catalysed by phosphoserine phosphatase: aay (130693641).
- D-Fructose 1-phosphate <=> Glycerone phosphate. D-Fructose 1-phosphate <=> Glycerone phosphate + D-Glyceraldehyde (R02568, EC 4.1.2.13). Catalysed by fructose-bisphosphate aldolase, class I: Ald1.
- D-Glucose 1-phosphate <=> alpha-D-Glucose 6-phosphate (R00959, EC 5.4.2.2). Catalysed by phosphoglucomutase: Pgm1 (130694988).

This pathway is Microbial metabolism in diverse environments - Daphnia carinata.
KEGG pathway dcar01120
Class: Pathway map
